# Cardiolipin Biosynthesis CL(i-13:0/14:0/a-21:0/24:0) (SMP0677360)

Organism: Rattus norvegicus
Category: Metabolite Pathway / Metabolic
Propagated by homology from SMP0231489

## Summary
Cardiolipin (CL) is an important component of the inner mitochondrial membrane where it constitutes about 20% of the total lipid composition. It is essential for the optimal function of numerous enzymes that are involved in mitochondrial energy metabolism (Wikipedia). Cardiolipin biosynthesis occurs mainly in the mitochondria, but there also exists an alternative synthesis route for CDP-diacylglycerol that takes place in the endoplasmic reticulum. This second route may supplement this pathway. All membrane-localized enzymes are coloured dark green in the image. First, dihydroxyacetone phosphate (or glycerone phosphate) from glycolysis is used by the cytosolic enzyme glycerol-3-phosphate dehydrogenase [NAD(+)] to synthesize sn-glycerol 3-phosphate. Second, the mitochondrial outer membrane enzyme glycerol-3-phosphate acyltransferase esterifies an acyl-group to the sn-1 position of sn-glycerol 3-phosphate to form 1-acyl-sn-glycerol 3-phosphate (lysophosphatidic acid or LPA). Third, the enzyme 1-acyl-sn-glycerol-3-phosphate acyltransferase converts LPA into phosphatidic acid (PA or 1,2-diacyl-sn-glycerol 3-phosphate) by esterifying an acyl-group to the sn-2 position of the glycerol backbone. PA is then transferred to the inner mitochondrial membrane to continue cardiolipin synthesis. Fourth, magnesium-dependent phosphatidate cytidylyltransferase catalyzes the conversion of PA into CDP-diacylglycerol. Fifth, CDP-diacylglycerol--glycerol-3-phosphate 3-phosphatidyltransferase synthesizes phosphatidylglycerophosphate (PGP). Sixth, phosphatidylglycerophosphatase and protein-tyrosine phosphatase dephosphorylates PGP to form phosphatidylglycerol (PG). Last, cardiolipin synthase catalyzes the synthesis of cardiolipin by transferring a phosphatidyl group from a second CDP-diacylglycerol to PG. It requires a divalent metal cation cofactor.

## References
PMID 15057822, PMID 22673903, PMID 15489334, PMID 15632090